Ubiquinone synthesis in Homo sapiens
Subsystem of iPSC_DA (opencobra/cobratoolbox), a genome-scale metabolic model of Homo sapiens. It holds 13 reactions and 5 genes.

reaction | equation | compartment | EC | gene rule | PMID
34HPLFM: 3- (4-Hydroxyphenyl-)Lactate Formation | H+ + NADH + 3-(4-Hydroxyphenyl)Pyruvate => NAD+ + 3-(4-Hydroxyphenyl)Lactate | mitochondrion | 1.1.1.222, 1.1.1.237 | - | -
T4HCINNMFM: 4-Hydroxycinnamate Formation | 3-(4-Hydroxyphenyl)Lactate => H2O + Trans-4-Coumarate | mitochondrion | 4.2.1.- | - | -
COUCOAFm: P-Coumaroyl Coenzyme A Formation | CoA + ATP + Trans-4-Coumarate => P-Coumaroyl Coenzyme A + AMP + Diphosphate | mitochondrion | 6.2.1.12 | - | -
4HBZCOAFm: 4-Hydroxybenzoyl Coenzyme A Formation | H2O + NAD+ + CoA + P-Coumaroyl Coenzyme A => H+ + NADH + 4-Hydroxybenzoyl Coenzyme A + Acetyl Coenzyme A | mitochondrion | - | - | -
4HBZFm: 4-Hydroxybenzoate Formation | H2O + 4-Hydroxybenzoyl Coenzyme A => H+ + CoA + 4-Hydroxybenzoate | mitochondrion | 3.1.2.23 | - | -
HBZOPT10m: Hydroxybenzoate Decaprenyltransferase | 4-Hydroxybenzoate + All Trans Decaprenyl Diphosphate => 3-Decaprenyl-4-Hydroxybenzoate + Diphosphate | mitochondrion | 2.5.1.39 | COQ2 | -
3DPHBH1: Hydroxylation of 3-Decaprenyl-4-Hydroxybenzoate (NADH) | Oxygen + H+ + NADH + 3-Decaprenyl-4-Hydroxybenzoate => H2O + NAD+ + 3-Decaprenyl-4,5-Dihdydroxybenzoate | mitochondrion | - | - | -
DHDPBMTm: Dihydroxydecaprenylbenzoate Methyltransferase | 3-Decaprenyl-4,5-Dihdydroxybenzoate + S-Adenosyl-L-Methionine => H+ + S-Adenosyl-L-Homocysteine + 3-Decaprenyl-4-Hydroxy-5-Methoxybenzoate | mitochondrion | - | COQ3 | -
DPHMBDCm: 3-Decaprenyl-4-Hydroxy-5-Methoxybenzoate Decarboxylation | H+ + 3-Decaprenyl-4-Hydroxy-5-Methoxybenzoate => CO2 + 2-Decaprenyl-6-Methoxyphenol | mitochondrion | 4.1.1 | - | -
HMR_6907: HMR 6907 | Oxygen + 3 H+ + NADPH + 2-Decaprenyl-6-Methoxyphenol => H2O + NADP+ + 2-Methoxy-6-All Trans-Decaprenyl-2-Methoxy-1,4-Benzoquinol | mitochondrion | - | COQ6 | -
HMR_6908: 2-Methoxy-6-Polyprenyl-1, 4-Benzoquinol Methylase | S-Adenosyl-L-Methionine + 2-Methoxy-6-All Trans-Decaprenyl-2-Methoxy-1,4-Benzoquinol => H+ + S-Adenosyl-L-Homocysteine + 6-Methoxy-3-Methyl-2-All-Trans-Decaprenyl-1,4-Benzoquinol | mitochondrion | - | COQ5 | -
HMR_6909: HMR 6909 | Oxygen + H+ + NADPH + 6-Methoxy-3-Methyl-2-All-Trans-Decaprenyl-1,4-Benzoquinol => H2O + NADP+ + 3-Demethylubiquinol-10 | mitochondrion | - | COQ7 | -
HMR_6910: 3-Demethylubiquinol 3-O-Methyltransferase | S-Adenosyl-L-Methionine + 3-Demethylubiquinol-10 => 3 H+ + S-Adenosyl-L-Homocysteine + Ubiquinol-10 | mitochondrion | - | COQ3 | -